Glycine, serine and threonine metabolism in Micromonospora aurantiaca (strain ATCC 27029 / DSM 43813 / JCM 10878 / NBRC 16125 / INA 9442)
Subsystem of Path2Models BMID000000141622, a genome-scale metabolic model of Micromonospora aurantiaca (strain ATCC 27029 / DSM 43813 / JCM 10878 / NBRC 16125 / INA 9442). It holds 36 reactions and 70 genes.
The model assigns no subsystems; reactions are grouped by the KEGG pathway of their KEGG reaction, so a group may be only a fragment of its pathway. Arrows are two-way because the pipeline did not curate directions.

reaction | equation | compartment | EC | gene rule | PMID
L-serine hydro-lyase (adding homocysteine; L-cystathionine-forming) | H2O + L-cystathionine dizwitterion <=> homocysteine zwitterion + L-serine | intracellular | 4.2.1.22 | Micau_0918 or MetaCyc_GHOD_931_MONOMER or MetaCyc_GHOD_1173_MONOMER | -
Trimethylaminoacetate:L-homosysteine S-methyltransferase | homocysteine zwitterion + betaine <=> N,N-dimethylglycine zwitterion + L-methionine zwitterion | intracellular | 2.1.1.5 | Micau_2921 | -
5,10-Methylenetetrahydrofolate:glycine hydroxymethyltransferase | (6R)-5,10-methylenetetrahydrofolate + H2O + glycine <=> L-serine + (6S)-5,6,7,8-tetrahydrofolate | intracellular | 2.1.2.1 | Micau_3465 or Micau_5140 or Micau_4599 or MetaCyc_GHOD_5504_MONOMER or MetaCyc_GHOD_3499_MONOMER or MetaCyc_GHOD_5185_MONOMER | -
L-serine ammonia-lyase | NH4(+) + pyruvate <=> L-serine | intracellular | 4.2.1.13, 4.3.1.15, 4.3.1.17, 4.3.1.19 | Micau_0524 or Micau_0929 or Micau_4647 or MetaCyc_GHOD_533_MONOMER | -
CDP-diacylglycerol:L-serine 3-phosphatidyltransferase | H(+) + CMP + 3-sn-phosphatidyl-L-serine <=> a CDP-diacylglycerol + L-serine | intracellular | 2.7.8.8 | Micau_5414 | -
L-serine hydro-lyase [adding 1-C-(indol-3-yl)glycerol 3-phosphate; L-tryptophan and glyceraldehyde-3-phosphate-forming] | H2O + D-glyceraldehyde 3-phosphate + L-tryptophan zwitterion <=> L-serine + (1S,2R)-1-C-(indol-3-yl)glycerol 3-phosphate(2-) | intracellular | 4.2.1.20 | Micau_2580 or Micau_4422 or Micau_4423 or MetaCyc_GHOD_2612_MONOMER or MetaCyc_GHOD_4458_MONOMER | -
L-serine hydro-lyase (adding hydrogen sulfide, L-cysteine-forming) | H2O + L-cysteine zwitterion <=> H(+) + L-serine + hydrogen sulfide | intracellular | 4.2.1.22, 4.4.1.1 | Micau_0918 | -
L-Serine:glyoxylate aminotransferase | L-serine + glyoxylate <=> glycine + 3-hydroxypyruvate | intracellular | 2.6.1.45 | Micau_3465 or Micau_5140 | -
L-Allothreonine acetaldehyde-lyase | glycine + acetaldehyde <=> L-allothreonine zwitterion | intracellular | 4.1.2.48, 4.1.2.49, 4.1.2.5 | Micau_4511 | -
L-threonine acetaldehyde-lyase (glycine-forming) | glycine + acetaldehyde <=> L-threonine zwitterion | intracellular | 4.1.2.48, 4.1.2.5 | Micau_4511 or MetaCyc_GHOD_5504_MONOMER or MetaCyc_GHOD_4546_MONOMER | -
L-threonine ammonia-lyase (2-oxobutanoate-forming) | NH4(+) + 2-oxobutanoate <=> L-threonine zwitterion | intracellular | 4.3.1.19 | Micau_0929 or Micau_4647 or MetaCyc_GHOD_942_MONOMER | -
O-phospho-L-homoserine phosphate-lyase (adding water;L-threonine-forming) | O-phosphonato-L-homoserine(2-) + H2O <=> L-threonine zwitterion + phosphate | intracellular | 4.2.3.1, 4.2.99.2 | Micau_1143 or Micau_5157 or Micau_5756 or MetaCyc_GHOD_1158_MONOMER or MetaCyc_GHOD_5202_MONOMER or MetaCyc_GHOD_5808_MONOMER | -
L-threonine:NAD+ oxidoreductase | 2 H(+) + NADH(2-) + L-2-amino-3-oxobutanoate <=> L-threonine zwitterion + NAD(+) | intracellular | 1.1.1.103 | - | -
p-cumic alcohol:NAD+ oxidoreductase | H2O + betaine aldehyde + NAD(+) <=> 2 H(+) + NADH(2-) + betaine | intracellular | 1.2.1.3, 1.2.1.8 | Micau_0984 | -
p-Cumic alcohol:NADP+ oxidoreductase | H2O + betaine aldehyde + NADP(+) <=> 2 H(+) + betaine + NADPH | intracellular | 1.2.1.8 | Micau_0984 | -
3-Phospho-D-glycerate:NAD+ 2-oxidoreductase | H(+) + NADH(2-) + 3-phospho-hydroxypyruvate <=> 3-phospho-D-glycerate + NAD(+) | intracellular | 1.1.1.95 | Micau_1305 or MetaCyc_GHOD_1324_MONOMER | -
2-Phospho-D-glycerate 2,3-phosphomutase | 3-phospho-D-glycerate <=> 2-phospho-D-glycerate | intracellular | 5.4.2.1, 5.4.2.4 | Micau_3115 or Micau_4872 or Micau_5675 or Micau_5797 or MetaCyc_GHOD_142_MONOMER or MetaCyc_GHOD_344_MONOMER or MetaCyc_GHOD_2584_MONOMER or MetaCyc_GHOD_2947_MONOMER or MetaCyc_GHOD_3147_MONOMER or MetaCyc_GHOD_3494_MONOMER or MetaCyc_GHOD_4696_MONOMER or MetaCyc_GHOD_4911_MONOMER or MetaCyc_GHOD_5849_MONOMER or MetaCyc_GHOD_5727_MONOMER | -
ATP:(R)-glycerate 3-phosphotransferase | H(+) + 3-phospho-D-glycerate + ADP <=> D-glycerate + ATP | intracellular | 2.7.1.31 | Micau_4578 or MetaCyc_GHOD_4613_MONOMER | -
L-Homoserine:NAD+ oxidoreductase | H(+) + NADH(2-) + L-aspartate 4-semialdehyde <=> L-homoserine zwitterion + NAD(+) | intracellular | 1.1.1.3 | Micau_5158 | -
ATP:L-homoserine O-phosphotransferase | H(+) + O-phosphonato-L-homoserine(2-) + ADP <=> ATP + L-homoserine zwitterion | intracellular | 2.7.1.39 | Micau_5153 or Micau_5348 or MetaCyc_GHOD_5198_MONOMER | -
L-homoserine:NADP+ oxidoreductase | H(+) + L-aspartate 4-semialdehyde + NADPH <=> L-homoserine zwitterion + NADP(+) | intracellular | 1.1.1.3 | Micau_5158 or MetaCyc_GHOD_5203_MONOMER | -
L-Aspartate-4-semialdehyde:NADP+ oxidoreductase (phosphorylating) | H(+) + 4-phosphonato-L-aspartic acid(2-) + NADPH <=> L-aspartate 4-semialdehyde + NADP(+) + phosphate | intracellular | 1.2.1.11 | Micau_5015 or Micau_5938 or MetaCyc_GHOD_5060_MONOMER or MetaCyc_GHOD_5992_MONOMER | -
dihydrolipoylprotein:NAD+ oxidoreductase | H(+) + NADH(2-) + lipoylprotein <=> dihydrolipoylprotein + NAD(+) | intracellular | 1.8.1.4 | Micau_0818 or Micau_4602 | -
S-aminomethyldihydrolipoylprotein:(6S)-tetrahydrofolate aminomethyltransferase (ammonia-forming) | NH4(+) + dihydrolipoylprotein + (6R)-5,10-methylenetetrahydrofolate <=> (6S)-5,6,7,8-tetrahydrofolate + S(8)-aminomethyldihydrolipoylprotein | intracellular | 2.1.2.10 | Micau_4599 or Micau_3465 or Micau_5140 | -
glycine:lipoylprotein oxidoreductase (decarboxylating and acceptor-aminomethylating) | CO(2) + S(8)-aminomethyldihydrolipoylprotein <=> glycine + lipoylprotein | intracellular | 1.4.4.2 | Micau_3209 | -
glycine:oxygen oxidoreductase (deaminating) | H2O + glycine + dioxygen <=> NH4(+) + hydrogen peroxide + glyoxylate | intracellular | 1.4.3.19, 1.4.3.3 | Micau_2018 or MetaCyc_GHOD_5535_MONOMER | -
Glycine:ferricytochrome-c oxidoreductase (deaminating) | H2O + 2 ferricytochrome c + glycine <=> 2 H(+) + NH4(+) + 2 ferrocytochrome c + glyoxylate | intracellular | 1.4.2.1 | Micau_2018 | -
Glycine:2-oxoglutarate aminotransferase | 2-oxoglutarate + glycine <=> glyoxylate + L-glutamate | intracellular | 2.6.1.4, 2.6.1.44 | Micau_2018 | -
3-Phosphoserine:2-oxoglutarate aminotransferase | 2-oxoglutarate + O-phospho-L-serine <=> 3-phospho-hydroxypyruvate + L-glutamate | intracellular | 2.6.1.52 | Micau_0514 or MetaCyc_GHOD_523_MONOMER | -
L-cystathionine cysteine-lyase (deaminating; 2-oxobutanoate-forming) | H2O + L-cystathionine dizwitterion <=> NH4(+) + 2-oxobutanoate + L-cysteine zwitterion | intracellular | 4.4.1.1 | Micau_1338 or MetaCyc_GHOD_931_MONOMER | -
aminoacetone:oxygen oxidoreductase(deaminating) | NH4(+) + hydrogen peroxide + methylglyoxal <=> ammonioacetone + H2O + dioxygen | intracellular | 1.4.3.21, 1.4.3.4 | Micau_3577 or Micau_2495 | -
sarcosine:oxygen oxidoreductase (demethylating) | H2O + sarcosine + dioxygen <=> hydrogen peroxide + glycine + formaldehyde | intracellular | 1.5.3.1 | - | -
O-phospho-L-serine phosphohydrolase | H2O + O-phospho-L-serine <=> L-serine + phosphate | intracellular | 3.1.3.2, 3.1.3.26, 3.1.3.3, 3.1.3.8 | - | -
ATP:L-aspartate 4-phosphotransferase | ATP + L-aspartate(1-) <=> 4-phosphonato-L-aspartic acid(2-) + ADP | intracellular | 2.7.2.4 | Micau_5939 or MetaCyc_GHOD_5993_MONOMER | -
L-2,4-diaminobutanoate carboxy-lyase | H(+) + L-2,4-diazaniumylbutyrate <=> CO(2) + propane-1,3-diamine | intracellular | 4.1.1.86 | Micau_2598 | -
Creatine amidinohydrolase | H2O + creatine zwitterion <=> urea + sarcosine | intracellular | 3.5.3.3 | - | -

Genes: Micau_3115, Micau_4872, Micau_5675, Micau_5797, MetaCyc_GHOD_142_MONOMER, MetaCyc_GHOD_344_MONOMER, MetaCyc_GHOD_2584_MONOMER, MetaCyc_GHOD_2947_MONOMER, MetaCyc_GHOD_3147_MONOMER, MetaCyc_GHOD_3494_MONOMER, MetaCyc_GHOD_4696_MONOMER, MetaCyc_GHOD_4911_MONOMER, MetaCyc_GHOD_5849_MONOMER, MetaCyc_GHOD_5727_MONOMER, Micau_0984, Micau_4578, MetaCyc_GHOD_4613_MONOMER, Micau_1305, MetaCyc_GHOD_1324_MONOMER, Micau_0918, MetaCyc_GHOD_931_MONOMER, MetaCyc_GHOD_1173_MONOMER, Micau_1338, Micau_4511, Micau_5939, MetaCyc_GHOD_5993_MONOMER, Micau_0514, MetaCyc_GHOD_523_MONOMER, Micau_3465, Micau_5140, Micau_4599, MetaCyc_GHOD_5504_MONOMER, MetaCyc_GHOD_3499_MONOMER, MetaCyc_GHOD_5185_MONOMER, Micau_0929, Micau_4647, MetaCyc_GHOD_942_MONOMER, MetaCyc_GHOD_4546_MONOMER, Micau_2018, MetaCyc_GHOD_5535_MONOMER, Micau_1143, Micau_5157, Micau_5756, MetaCyc_GHOD_1158_MONOMER, MetaCyc_GHOD_5202_MONOMER, MetaCyc_GHOD_5808_MONOMER, Micau_5015, Micau_5938, MetaCyc_GHOD_5060_MONOMER, MetaCyc_GHOD_5992_MONOMER, Micau_0524, MetaCyc_GHOD_533_MONOMER, Micau_5153, Micau_5348, MetaCyc_GHOD_5198_MONOMER, Micau_3209, Micau_5158, MetaCyc_GHOD_5203_MONOMER, Micau_3577, Micau_2495, Micau_0818, Micau_4602, Micau_5414, Micau_2580, Micau_4422, Micau_4423, MetaCyc_GHOD_2612_MONOMER, MetaCyc_GHOD_4458_MONOMER, Micau_2598, Micau_2921